Phenylalanine, tyrosine and tryptophan biosynthesis in Leptospira interrogans serovar Copenhageni
Subsystem of Leptospira interrogans serovar Copenhageni str. Fiocruz L1-130 (ModelSEED/ProjectNotebooks), a genome-scale metabolic model of Leptospira interrogans serovar Copenhageni. It holds 17 reactions and 16 genes.
The model file names no subsystems; reactions are grouped by the subsystem or pathway that their identifiers have in BiGG, VMH, KEGG or MetaCyc, so a group may be only a fragment of its pathway.

- Oxaloacetate + Pretyrosine ⇌ L-Aspartate + Prephenate in the cytosol. L-Aspartate:2-oxoglutarate aminotransferase (EC 2.6.1.57, 2.6.1.78), encoded by peg_2436.
- H+ + Prephenate → H2O + CO2 + Phenylpyruvate in the cytosol. Prephenate hydro-lyase (decarboxylating) (EC 4.2.1.51, 4.2.1.91), encoded by peg_2380.
- NADP + Shikimate ⇌ H+ + NADPH + 3-Dehydroshikimate in the cytosol. Shikimate:NADP+ 5-oxidoreductase (EC 1.1.1.25, 1.1.1.282), encoded by peg_2863.
- ATP + Shikimate ⇌ 3-phosphoshikimate + ADP in the cytosol. ATP:shikimate 3-phosphotransferase (EC 2.7.1.71), encoded by peg_3491.
- Phosphoenolpyruvate + 3-phosphoshikimate ⇌ H+ + Phosphate + 5-O--1-Carboxyvinyl-3-phosphoshikimate in the cytosol. Phosphoenolpyruvate:3-phosphoshikimate (EC 2.5.1.19), encoded by peg_2378.
- 5-O--1-Carboxyvinyl-3-phosphoshikimate → H+ + Chorismate + Phosphate in the cytosol. 5-O-(1-Carboxyvinyl)-3-phosphoshikimate phosphate-lyase (EC 4.2.3.5), encoded by peg_136.
- Chorismate + NH3 → H+ + H2O + Pyruvate + Anthranilate in the cytosol. Chorismate pyruvate-lyase (amino-accepting) (EC 4.1.3.27), encoded by peg_565 and peg_566.
- PRPP + Anthranilate → PPi + N-5-phosphoribosyl-anthranilate in the cytosol. N-(5-Phospho-D-ribosyl)anthranilate:pyrophosphate (EC 2.4.2.18), encoded by peg_2469.
- N-5-phosphoribosyl-anthranilate ⇌ 1-(2-carboxyphenylamino)-1-deoxyribulose 5-phosphate in the cytosol. N-(5-Phospho-beta-D-ribosyl)anthranilate ketol-isomerase (EC 5.3.1.24), encoded by peg_1725.
- H+ + 1-(2-carboxyphenylamino)-1-deoxyribulose 5-phosphate → Indoleglycerol phosphate + H2O + CO2 in the cytosol. 1-(2-Carboxyphenylamino)-1-deoxy-D-ribulose-5-phosphate (EC 4.1.1.48), encoded by peg_2703.
- Indoleglycerol phosphate ⇌ Glyceraldehyde3-phosphate + indol in the cytosol. (1S,2R)-1-C-(indol-3-yl)glycerol 3-phosphate (EC 4.1.2.8, 4.2.1.20), encoded by peg_837 and peg_836.
- L-Serine + indol ⇌ H2O + L-Tryptophan in the cytosol. L-Serine hydro-lyase (adding indoleglycerol-phosphate) (EC 4.2.1.122, 4.2.1.20), encoded by peg_837 and peg_836.
- Chorismate + L-Glutamine → H+ + Pyruvate + Anthranilate + L-Glutamate in the cytosol. Chorismate pyruvate-lyase (amino-accepting) (EC 4.1.3.27), encoded by peg_565 and peg_566.
- Chorismate → Prephenate in the cytosol. Chorismate pyruvatemutase (EC 5.4.99.5), encoded by peg_2380 and peg_3070.
- D-Erythrose4-phosphate + H2O + Phosphoenolpyruvate → H+ + DAHP + Phosphate in the cytosol. Phosphoenolpyruvate:D-erythrose-4-phosphate (EC 2.5.1.54, 4.1.2.15), encoded by peg_2380 and peg_3070.
- DAHP → H+ + 5-Dehydroquinate + Phosphate in the cytosol. 2-Dehydro-3-deoxy-D-arabino-heptonate 7-phosphate phosphate-lyase (EC 4.2.3.4), encoded by peg_3460.
- 5-Dehydroquinate → H2O + 3-Dehydroshikimate in the cytosol. 3-Dehydroquinate hydro-lyase (EC 4.2.1.10), encoded by peg_39.